# Biosynthesis of secondary metabolites - Rhizobium sp. WYJ-E13 (part 3 of 3)
KEGG pathway rhiw01110
Organism: Rhizobium sp. WYJ-E13 (Prokaryotes > Bacteria > Alphaproteobacteria > Rhizobium)
Derived from the reference map by orthology, which does not show that the pathway is active here.

[Further reactions]
- 2-Polyprenyl-6-methoxyphenol <=> 2-Polyprenyl-6-methoxy-1,4-benzoquinone. 2-Polyprenyl-6-methoxyphenol + Oxygen <=> 2-Polyprenyl-6-methoxy-1,4-benzoquinone + H2O (R08773, EC 1.14.13.-). Catalysed by 2-octaprenyl-6-methoxyphenol hydroxylase: KQ933_06925, KQ933_18705.
- 2-Polyprenyl-6-methoxy-1,4-benzoquinone <=> 2-Polyprenyl-3-methyl-6-methoxy-1,4-benzoquinone. 2-Polyprenyl-6-methoxy-1,4-benzoquinone + S-Adenosyl-L-methionine <=> 2-Polyprenyl-3-methyl-6-methoxy-1,4-benzoquinone + S-Adenosyl-L-homocysteine (R08774). Catalysed by demethylmenaquinone methyltransferase / 2-methoxy-6-polyprenyl-1,4-benzoquinol methylase: ubiE.
- D-Fructose 1,6-bisphosphate <=> Glycerone phosphate + D-Glyceraldehyde 3-phosphate (R01068, EC 4.1.2.13). Catalysed by fructose-bisphosphate aldolase, class I: KQ933_16215; fructose-bisphosphate aldolase, class II: fba (KQ933_28285); fructose-bisphosphate aldolase, class I: KQ933_28505.
- D-Glyceraldehyde 3-phosphate <=> Glycerone phosphate (R01015, EC 5.3.1.1). Catalysed by triosephosphate isomerase (TIM): tpiA (KQ933_07430), tpiA (KQ933_28170).
- D-Glyceraldehyde 3-phosphate <=> 3-Phospho-D-glyceroyl phosphate. D-Glyceraldehyde 3-phosphate + Orthophosphate + NAD+ <=> 3-Phospho-D-glyceroyl phosphate + NADH + H+ (R01061, EC 1.2.1.12). Catalysed by glyceraldehyde 3-phosphate dehydrogenase (phosphorylating): gap (KQ933_16195).
- D-Glyceraldehyde 3-phosphate + D-Fructose 6-phosphate <=> D-Erythrose 4-phosphate + D-Xylulose 5-phosphate. D-Fructose 6-phosphate + D-Glyceraldehyde 3-phosphate <=> D-Erythrose 4-phosphate + D-Xylulose 5-phosphate (R01067, EC 2.2.1.1). Catalysed by transketolase: tkt (KQ933_16190), KQ933_28195, KQ933_28200, tkt (KQ933_28770).
- D-Glyceraldehyde 3-phosphate + Sedoheptulose 7-phosphate <=> D-Xylulose 5-phosphate + D-Ribose 5-phosphate. Sedoheptulose 7-phosphate + D-Glyceraldehyde 3-phosphate <=> D-Ribose 5-phosphate + D-Xylulose 5-phosphate (R01641, EC 2.2.1.1). Catalysed by transketolase: tkt, KQ933_28195, KQ933_28200.
- D-Ribose 5-phosphate <=> 5-Phospho-alpha-D-ribose 1-diphosphate. ATP + D-Ribose 5-phosphate <=> AMP + 5-Phospho-alpha-D-ribose 1-diphosphate (R01049, EC 2.7.6.1). Catalysed by ribose-phosphate pyrophosphokinase: KQ933_13545, prs (KQ933_29740).
- D-Ribose 5-phosphate <=> D-Ribulose 5-phosphate (R01056, EC 5.3.1.6). Catalysed by ribose 5-phosphate isomerase A: rpiA (KQ933_08390).
- D-Glyceraldehyde 3-phosphate + Sedoheptulose 7-phosphate <=> D-Erythrose 4-phosphate + D-Fructose 6-phosphate. Sedoheptulose 7-phosphate + D-Glyceraldehyde 3-phosphate <=> D-Erythrose 4-phosphate + D-Fructose 6-phosphate (R08575, EC 2.2.1.2). Catalysed by transaldolase: tal (KQ933_17195).
- D-Fructose 6-phosphate <=> D-Fructose 1,6-bisphosphate. Diphosphate + D-Fructose 6-phosphate <=> Orthophosphate + D-Fructose 1,6-bisphosphate (R00764, EC 2.7.1.90). Catalysed by diphosphate-dependent phosphofructokinase: KQ933_12745.
- D-Mannose 1-phosphate <=> NDP-D-mannose (R11429). Catalysed by NDP-mannose synthase: KQ933_29190.
- 2-Oxoadipate <=> Glutaryl-CoA. 2-Oxoadipate + CoA + NAD+ <=> Glutaryl-CoA + CO2 + NADH + H+ (R01933, EC 1.2.1.-). Catalysed by dihydrolipoyl dehydrogenase: lpdA; 2-oxoglutarate dehydrogenase E2 component (dihydrolipoamide succinyltransferase): odhB.
- Glutaryl-CoA <=> Crotonoyl-CoA. Glutaryl-CoA + Electron-transferring flavoprotein <=> Crotonoyl-CoA + Reduced electron-transferring flavoprotein + CO2 (R02488, EC 1.3.8.6). Catalysed by glutaryl-CoA dehydrogenase: KQ933_27315.
- Deacetylcephalosporin C <=> Cephalosporin C. Cephalosporin C + H2O <=> Deacetylcephalosporin C + Acetate (R03062, EC 3.1.1.41). Catalysed by cephalosporin-C deacetylase: KQ933_03660.
- Indole <=> L-Tryptophan. L-Serine + Indole <=> L-Tryptophan + H2O (R00674, EC 4.2.1.20). Catalysed by tryptophan synthase alpha chain: trpA; tryptophan synthase beta chain: trpB.
- L-Arginine <=> Urea + L-Ornithine. L-Arginine + H2O <=> L-Ornithine + Urea (R00551, EC 3.5.3.1). Catalysed by arginase: rocF (KQ933_18085).
- Urea <=> Urea-1-carboxylate. ATP + Urea + HCO3- <=> ADP + Orthophosphate + Urea-1-carboxylate (R00774, EC 6.3.4.6). Catalysed by urea/guanidine carboxylase: uca (KQ933_26300).
- Urea-1-carboxylate <=> CO2. Urea-1-carboxylate + H2O <=> 2 CO2 + 2 Ammonia (R00005, EC 3.5.1.54). Catalysed by allophanate hydrolase: atzF (KQ933_22660), atzF (KQ933_26305).
- L-Arginine <=> L-Citrulline. L-Arginine + H2O <=> L-Citrulline + Ammonia (R00552, EC 3.5.3.6). Catalysed by arginine deiminase: KQ933_23075.
- Agmatine <=> Putrescine. Agmatine + H2O <=> Putrescine + Urea (R01157, EC 3.5.3.11). Catalysed by agmatinase: speB (KQ933_05015), KQ933_11855.
- Propanoyl-CoA <=> (S)-Methylmalonyl-CoA. ATP + Propanoyl-CoA + HCO3- <=> ADP + Orthophosphate + (S)-Methylmalonyl-CoA (R01859, EC 6.4.1.3). Catalysed by propionyl-CoA carboxylase alpha subunit: KQ933_07660; propionyl-CoA carboxylase beta subunit: KQ933_07690.
- Prephenate <=> 3-(4-Hydroxyphenyl)pyruvate. Prephenate + NAD+ <=> 3-(4-Hydroxyphenyl)pyruvate + CO2 + NADH + H+ (R01728, EC 1.3.1.12). Catalysed by cyclohexadieny/prephenate dehydrogenase: KQ933_17900.
- Isocitrate <=> Oxalosuccinate. Isocitrate + NADP+ <=> Oxalosuccinate + NADPH + H+ (R01899, EC 1.1.1.42). Catalysed by isocitrate dehydrogenase: KQ933_08080.
- Oxalosuccinate <=> 2-Oxoglutarate. Oxalosuccinate <=> 2-Oxoglutarate + CO2 (R00268, EC 1.1.1.42). Catalysed by isocitrate dehydrogenase: KQ933_08080.
- (S)-Malate <=> Fumarate. (S)-Malate <=> Fumarate + H2O (R01082, EC 4.2.1.2). Catalysed by fumarate hydratase, class I: KQ933_08410; fumarate hydratase, class II: fumC (KQ933_08405), fumC (KQ933_31945).
- D-Glucose 1-phosphate <=> alpha-D-Glucose 6-phosphate (R00959, EC 5.4.2.2). Catalysed by phosphoglucomutase: KQ933_16765.
- alpha-D-Glucose 6-phosphate <=> beta-D-Glucose 6-phosphate (R02739, EC 5.3.1.9). Catalysed by glucose-6-phosphate isomerase: pgi (KQ933_00545).
- beta-D-Glucose 6-phosphate <=> D-Glucono-1,5-lactone 6-phosphate. beta-D-Glucose 6-phosphate + NADP+ <=> D-Glucono-1,5-lactone 6-phosphate + NADPH + H+ (R02736, EC 1.1.1.363, 1.1.1.49). Catalysed by glucose-6-phosphate 1-dehydrogenase: zwf (KQ933_01550), zwf (KQ933_03130).
- D-Glucono-1,5-lactone 6-phosphate <=> 6-Phospho-D-gluconate. D-Glucono-1,5-lactone 6-phosphate + H2O <=> 6-Phospho-D-gluconate (R02035, EC 3.1.1.31). Catalysed by 6-phosphogluconolactonase: pgl (KQ933_01545).
- 6-Phospho-D-gluconate <=> D-Ribulose 5-phosphate. 6-Phospho-D-gluconate + NADP+ <=> D-Ribulose 5-phosphate + CO2 + NADPH + H+ (R01528, EC 1.1.1.44). Catalysed by 6-phosphogluconate dehydrogenase: gndA (KQ933_11785), gnd (KQ933_16130).
- 6-Phospho-D-gluconate <=> D-Ribulose 5-phosphate. 6-Phospho-D-gluconate + NAD+ <=> D-Ribulose 5-phosphate + CO2 + NADH + H+ (R10221, EC 1.1.1.343). Catalysed by 6-phosphogluconate dehydrogenase: gndA, gnd.
- beta-D-Glucose 6-phosphate <=> D-Glucono-1,5-lactone 6-phosphate. beta-D-Glucose 6-phosphate + NAD+ <=> D-Glucono-1,5-lactone 6-phosphate + NADH + H+ (R10907, EC 1.1.1.363). Catalysed by glucose-6-phosphate 1-dehydrogenase: zwf.
- alpha-D-Glucose 6-phosphate <=> beta-D-Fructose 6-phosphate (R02740, EC 5.3.1.9). Catalysed by glucose-6-phosphate isomerase: pgi.
- alpha-D-Glucose 6-phosphate <=> D-Fructose 6-phosphate (R13199, EC 5.3.1.9). Catalysed by glucose-6-phosphate isomerase: pgi.
- D-Glucose 1-phosphate <=> D-Glucose 6-phosphate (R08639, EC 5.4.2.2). Catalysed by phosphoglucomutase: KQ933_16765.
- D-Glucose 6-phosphate <=> D-Glucose. ATP + D-Glucose <=> ADP + D-Glucose 6-phosphate (R00299, EC 2.7.1.2). Catalysed by glucokinase: KQ933_20490, KQ933_29775; glucokinase: KQ933_28555.
- D-Glucono-1,5-lactone <=> D-Gluconic acid. D-Glucono-1,5-lactone + H2O <=> D-Gluconic acid (R01519, EC 3.1.1.17). Catalysed by gluconolactonase: KQ933_17355, KQ933_23385.
- D-Gluconic acid <=> 6-Phospho-D-gluconate. ATP + D-Gluconic acid <=> ADP + 6-Phospho-D-gluconate (R01737, EC 2.7.1.12). Catalysed by gluconokinase: KQ933_01720.
- D-Glucose <=> D-Glucono-1,5-lactone. D-Glucose + Ubiquinone <=> D-Glucono-1,5-lactone + Ubiquinol (R06620, EC 1.1.5.2). Catalysed by quinoprotein glucose dehydrogenase: KQ933_03345.
- D-Glucose 6-phosphate <=> D-Fructose 6-phosphate (R00771, EC 5.3.1.9). Catalysed by glucose-6-phosphate isomerase: pgi.
- 1D-myo-Inositol 3-phosphate <=> myo-Inositol. 1D-myo-Inositol 3-phosphate + H2O <=> myo-Inositol + Orthophosphate (R01187, EC 3.1.3.25). Catalysed by myo-inositol-1(or 4)-monophosphatase: KQ933_02090, KQ933_16290, KQ933_24470, KQ933_28005, KQ933_28740.
- myo-Inositol <=> 2,4,6/3,5-Pentahydroxycyclohexanone. myo-Inositol + NAD+ <=> 2,4,6/3,5-Pentahydroxycyclohexanone + NADH + H+ (R01183, EC 1.1.1.18). Catalysed by myo-inositol 2-dehydrogenase / D-chiro-inositol 1-dehydrogenase: iolG (KQ933_14300).
- Starch <=> D-Glucose 1-phosphate. Starch + Orthophosphate <=> Amylose + D-Glucose 1-phosphate (R02111, EC 2.4.1.1). Catalysed by glycogen phosphorylase: KQ933_16745.
- L-Homoserine <=> O-Succinyl-L-homoserine. Succinyl-CoA + L-Homoserine <=> CoA + O-Succinyl-L-homoserine (R01777, EC 2.3.1.46). Catalysed by homoserine O-succinyltransferase/O-acetyltransferase: metA (KQ933_18935).
- Succinate <=> Succinyl-CoA. ATP + Succinate + CoA <=> ADP + Orthophosphate + Succinyl-CoA (R00405, EC 6.2.1.5). Catalysed by succinyl-CoA synthetase alpha subunit: sucD (KQ933_18290); succinyl-CoA synthetase beta subunit: sucC (KQ933_18295).
- Succinate <=> Fumarate. Quinone + Succinate <=> Hydroquinone + Fumarate (R02164, EC 1.3.5.1). Catalysed by succinate dehydrogenase flavoprotein subunit: sdhA (KQ933_18325); succinate dehydrogenase iron-sulfur subunit: KQ933_18320; succinate dehydrogenase cytochrome b subunit: sdhC (KQ933_18335); succinate dehydrogenase membrane anchor subunit: sdhD (KQ933_18330).
- Succinate <=> Succinyl-CoA. Succinyl-CoA + Acetate <=> Acetyl-CoA + Succinate (R10343, EC 2.8.3.18). Catalysed by succinyl-CoA:acetate CoA-transferase: KQ933_23645.
- L-Threonine <=> Glycine. L-Threonine <=> Glycine + Acetaldehyde (R00751, EC 4.1.2.48). Catalysed by threonine aldolase: KQ933_16615.
- L-Threonine <=> 2-Oxobutanoate. L-Threonine <=> 2-Oxobutanoate + Ammonia (R00996, EC 4.3.1.19). Catalysed by threonine dehydratase: ilvA, KQ933_16440, KQ933_30540; L-serine/L-threonine ammonia-lyase: KQ933_19410.
- Penicillin <=> Penicilloic acid. Penicillin + H2O <=> Penicilloic acid (R06363, EC 3.5.2.6). Catalysed by beta-lactamase class A: bla (KQ933_03325).
- Fe-coproporphyrin III <=> Coproporphyrin III. Fe-coproporphyrin III + 2 H+ <=> Coproporphyrin III + Fe2+ (R11329, EC 4.99.1.9). Catalysed by protoporphyrin/coproporphyrin ferrochelatase: hemH.
- Aminofructose 6-phosphate <=> Iminoerythrose 4-phosphate. Aminofructose 6-phosphate + D-Ribose 5-phosphate <=> Iminoerythrose 4-phosphate + Sedoheptulose 7-phosphate (R06590, EC 2.2.1.1). Catalysed by transketolase: tkt, KQ933_28195, KQ933_28200.
- Cadaverine <=> 5-Aminopentanal. Cadaverine + H2O + Oxygen <=> 5-Aminopentanal + Ammonia + Hydrogen peroxide (R06740, EC 1.4.3.21). Catalysed by primary-amine oxidase: KQ933_22890.
- AMP <=> ADP. ATP + AMP <=> 2 ADP (R00127, EC 2.7.4.3). Catalysed by adenylate kinase: KQ933_05655.
- IMP <=> 1-(5'-Phosphoribosyl)-5-formamido-4-imidazolecarboxamide. IMP + H2O <=> 1-(5'-Phosphoribosyl)-5-formamido-4-imidazolecarboxamide (R01127, EC 3.5.4.10). Catalysed by phosphoribosylaminoimidazolecarboxamide formyltransferase / IMP cyclohydrolase: purH (KQ933_19465); IMP cyclohydrolase: KQ933_10450.
- IMP <=> Xanthosine 5'-phosphate. IMP + NAD+ + H2O <=> Xanthosine 5'-phosphate + NADH + H+ (R01130, EC 1.1.1.205). Catalysed by IMP dehydrogenase: guaB (KQ933_01830).
- Xanthosine 5'-phosphate <=> Xanthine. Xanthosine 5'-phosphate + Diphosphate <=> Xanthine + 5-Phospho-alpha-D-ribose 1-diphosphate (R02142, EC 2.4.2.22, 2.4.2.8). Catalysed by hypoxanthine phosphoribosyltransferase: hpt (KQ933_17855); xanthine phosphoribosyltransferase: gpt (KQ933_05815).
- Xanthosine 5'-phosphate <=> Xanthosine. Xanthosine 5'-phosphate + H2O <=> Xanthosine + Orthophosphate (R02719, EC 3.1.3.5). Catalysed by 5'/3'-nucleotidase: surE (KQ933_06145); 5'-nucleotidase / UDP-sugar diphosphatase: KQ933_16555.
- Xanthosine <=> Xanthine. Xanthosine + Orthophosphate <=> Xanthine + alpha-D-Ribose 1-phosphate (R02297, EC 2.4.2.1). Catalysed by purine-nucleoside phosphorylase: KQ933_20760.
- Sulfate <=> Adenylyl sulfate. ATP + Sulfate <=> Diphosphate + Adenylyl sulfate (R00529, EC 2.7.7.4). Catalysed by sulfate adenylyltransferase subunit 1: cysN (KQ933_02860); sulfate adenylyltransferase subunit 2: cysD (KQ933_02865).
- N-Acetylornithine <=> L-Ornithine. N-Acetylornithine + H2O <=> Acetate + L-Ornithine (R00669, EC 3.5.1.16). Catalysed by acetylornithine deacetylase: KQ933_29875, argE (KQ933_30450).
- Ethanol <=> Acetaldehyde. Ethanol + NADP+ <=> Acetaldehyde + NADPH + H+ (R00746, EC 1.1.1.2). Catalysed by alcohol dehydrogenase (NADP+): KQ933_12160.
- Ethanol <=> Acetaldehyde. Ethanol + NAD+ <=> Acetaldehyde + NADH + H+ (R00754, EC 1.1.1.1). Catalysed by alcohol dehydrogenase: KQ933_03165; S-(hydroxymethyl)glutathione dehydrogenase / alcohol dehydrogenase: KQ933_07665; alcohol dehydrogenase, propanol-preferring: KQ933_10015, adhP (KQ933_29030), KQ933_29355.
- 5-Phosphoribosylamine <=> 5-Phospho-alpha-D-ribose 1-diphosphate. 5-Phosphoribosylamine + Diphosphate + L-Glutamate <=> L-Glutamine + 5-Phospho-alpha-D-ribose 1-diphosphate + H2O (R01072, EC 2.4.2.14). Catalysed by amidophosphoribosyltransferase: purF (KQ933_04425).
- L-Leucine <=> 4-Methyl-2-oxopentanoate. L-Leucine + 2-Oxoglutarate <=> 4-Methyl-2-oxopentanoate + L-Glutamate (R01090, EC 2.6.1.42). Catalysed by branched-chain amino acid aminotransferase: KQ933_03170, KQ933_12125.
- Butanoyl-CoA <=> Crotonoyl-CoA. Butanoyl-CoA + FAD <=> FADH2 + Crotonoyl-CoA (R01175, EC 1.3.8.1, 1.3.8.7). Catalysed by butyryl-CoA dehydrogenase: KQ933_24260; acyl-CoA dehydrogenase: KQ933_18885, KQ933_26100.
- alpha-D-Glucose <=> beta-D-Glucose (R01602, EC 5.1.3.3). Catalysed by aldose 1-epimerase: KQ933_18930.
- beta-D-Glucose <=> beta-D-Glucose 6-phosphate. ATP + beta-D-Glucose <=> ADP + beta-D-Glucose 6-phosphate (R01600, EC 2.7.1.2). Catalysed by glucokinase: KQ933_20490, KQ933_29775; glucokinase: KQ933_28555.
- beta-D-Glucose <=> beta-D-Glucose 6-phosphate. Polyphosphate + beta-D-Glucose <=> Polyphosphate + beta-D-Glucose 6-phosphate (R02187, EC 2.7.1.63). Catalysed by polyphosphate glucokinase: KQ933_08430.
- Apo-[acyl-carrier protein] <=> Acyl-carrier protein. CoA + Apo-[acyl-carrier protein] <=> Adenosine 3',5'-bisphosphate + Acyl-carrier protein (R01625, EC 2.7.8.7). Catalysed by holo-[acyl-carrier protein] synthase: acpS (KQ933_04230).
- alpha-D-Glucose <=> alpha-D-Glucose 6-phosphate. ATP + alpha-D-Glucose <=> ADP + alpha-D-Glucose 6-phosphate (R01786, EC 2.7.1.2). Catalysed by glucokinase: KQ933_20490, KQ933_29775; glucokinase: KQ933_28555.
- (S)-3-Hydroxybutanoyl-CoA <=> Acetoacetyl-CoA. (S)-3-Hydroxybutanoyl-CoA + NAD+ <=> Acetoacetyl-CoA + NADH + H+ (R01975, EC 1.1.1.35). Catalysed by 3-hydroxyacyl-CoA dehydrogenase / enoyl-CoA hydratase / 3-hydroxybutyryl-CoA epimerase: KQ933_00960.
- alpha-D-Glucose <=> alpha-D-Glucose 6-phosphate. Polyphosphate + alpha-D-Glucose <=> Polyphosphate + alpha-D-Glucose 6-phosphate (R02189, EC 2.7.1.63). Catalysed by polyphosphate glucokinase: KQ933_08430.
- N-Acetylornithine <=> N-Acetyl-L-glutamate 5-semialdehyde. N-Acetylornithine + 2-Oxoglutarate <=> N-Acetyl-L-glutamate 5-semialdehyde + L-Glutamate (R02283, EC 2.6.1.11). Catalysed by acetylornithine/N-succinyldiaminopimelate aminotransferase: KQ933_00760.
- Prunasin <=> Mandelonitrile. Prunasin + H2O <=> Mandelonitrile + D-Glucose (R02558, EC 3.2.1.21). Catalysed by beta-glucosidase: KQ933_17020.
- (R,R)-Butane-2,3-diol <=> (R)-Acetoin. (R,R)-Butane-2,3-diol + NAD+ <=> (R)-Acetoin + NADH + H+ (R02946, EC 1.1.1.4). Catalysed by meso-butanediol dehydrogenase / (S,S)-butanediol dehydrogenase / diacetyl reductase: KQ933_22720, KQ933_28165.
- Prunasin <=> Amygdalin. Prunasin + D-Glucose <=> Amygdalin + H2O (R02985, EC 3.2.1.21). Catalysed by beta-glucosidase: KQ933_17020.
- (S)-3-Hydroxybutanoyl-CoA <=> Crotonoyl-CoA. (S)-3-Hydroxybutanoyl-CoA <=> Crotonoyl-CoA + H2O (R03026, EC 4.2.1.17). Catalysed by enoyl-CoA hydratase: KQ933_21530; 3-hydroxyacyl-CoA dehydrogenase / enoyl-CoA hydratase / 3-hydroxybutyryl-CoA epimerase: KQ933_00960.
- (S)-2-Methylbutanoyl-CoA <=> 2-Methylbut-2-enoyl-CoA. (S)-2-Methylbutanoyl-CoA + Acceptor <=> 2-Methylbut-2-enoyl-CoA + Reduced acceptor (R03172, EC 1.3.8.1, 1.3.8.7). Catalysed by butyryl-CoA dehydrogenase: KQ933_24260; acyl-CoA dehydrogenase: KQ933_18885, KQ933_26100.
- Links (S)-2-Methylbutanoyl-CoA and CoA. (S)-2-Methylbutanoyl-CoA + Enzyme N6-(dihydrolipoyl)lysine <=> CoA + [Dihydrolipoyllysine-residue (2-methylpropanoyl)transferase] S-(2-methylbutanoyl)dihydrolipoyllysine (R03174, EC 2.3.1.168). Catalysed by 2-oxoisovalerate dehydrogenase E2 component (dihydrolipoyl transacylase): KQ933_24275.
- (S,S)-Butane-2,3-diol <=> (S)-Acetoin. (S,S)-Butane-2,3-diol + NAD+ <=> (S)-Acetoin + NADH + H+ (R03707, EC 1.1.1.76). Catalysed by meso-butanediol dehydrogenase / (S,S)-butanediol dehydrogenase / diacetyl reductase: KQ933_22720, KQ933_28165.
- 5-Phosphoribosylamine <=> 5'-Phosphoribosylglycinamide. ATP + 5-Phosphoribosylamine + Glycine <=> ADP + Orthophosphate + 5'-Phosphoribosylglycinamide (R04144, EC 6.3.4.13). Catalysed by phosphoribosylamine---glycine ligase: purD (KQ933_02300).
- 5'-Phosphoribosylglycinamide <=> 5'-Phosphoribosyl-N-formylglycinamide. 10-Formyltetrahydrofolate + 5'-Phosphoribosylglycinamide <=> Tetrahydrofolate + 5'-Phosphoribosyl-N-formylglycinamide (R04325, EC 2.1.2.2). Catalysed by phosphoribosylglycinamide formyltransferase 1: purN (KQ933_04680), KQ933_20965.
- 5'-Phosphoribosyl-N-formylglycinamide <=> 2-(Formamido)-N1-(5'-phosphoribosyl)acetamidine. ATP + 5'-Phosphoribosyl-N-formylglycinamide + L-Glutamine + H2O <=> ADP + Orthophosphate + 2-(Formamido)-N1-(5'-phosphoribosyl)acetamidine + L-Glutamate (R04463, EC 6.3.5.3). Catalysed by phosphoribosylformylglycinamidine synthase subunit PurS: purS (KQ933_07915); phosphoribosylformylglycinamidine synthase subunit PurQ / glutaminase: purQ; phosphoribosylformylglycinamidine synthase subunit PurL: purL (KQ933_07985).
- 2-(Formamido)-N1-(5'-phosphoribosyl)acetamidine <=> Aminoimidazole ribotide. ATP + 2-(Formamido)-N1-(5'-phosphoribosyl)acetamidine <=> ADP + Orthophosphate + Aminoimidazole ribotide (R04208, EC 6.3.3.1). Catalysed by phosphoribosylformylglycinamidine cyclo-ligase: purM (KQ933_04685).
- Aminoimidazole ribotide <=> 5-Carboxyamino-1-(5-phospho-D-ribosyl)imidazole. ATP + Aminoimidazole ribotide + HCO3- <=> ADP + Orthophosphate + 5-Carboxyamino-1-(5-phospho-D-ribosyl)imidazole (R07404, EC 6.3.4.18). Catalysed by 5-(carboxyamino)imidazole ribonucleotide synthase: KQ933_16390.
- 5-Carboxyamino-1-(5-phospho-D-ribosyl)imidazole <=> 1-(5-Phospho-D-ribosyl)-5-amino-4-imidazolecarboxylate (R07405, EC 5.4.99.18). Catalysed by 5-(carboxyamino)imidazole ribonucleotide mutase: purE (KQ933_16385).
- 1-(5-Phospho-D-ribosyl)-5-amino-4-imidazolecarboxylate <=> 1-(5'-Phosphoribosyl)-5-amino-4-(N-succinocarboxamide)-imidazole. ATP + 1-(5-Phospho-D-ribosyl)-5-amino-4-imidazolecarboxylate + L-Aspartate <=> ADP + Orthophosphate + 1-(5'-Phosphoribosyl)-5-amino-4-(N-succinocarboxamide)-imidazole (R04591, EC 6.3.2.6). Catalysed by phosphoribosylaminoimidazole-succinocarboxamide synthase: KQ933_07910, KQ933_15720.
- 1-(5'-Phosphoribosyl)-5-amino-4-(N-succinocarboxamide)-imidazole <=> 1-(5'-Phosphoribosyl)-5-amino-4-imidazolecarboxamide. 1-(5'-Phosphoribosyl)-5-amino-4-(N-succinocarboxamide)-imidazole <=> Fumarate + 1-(5'-Phosphoribosyl)-5-amino-4-imidazolecarboxamide (R04559, EC 4.3.2.2). Catalysed by adenylosuccinate lyase: purB (KQ933_07885).
- 1-(5'-Phosphoribosyl)-5-amino-4-imidazolecarboxamide <=> 1-(5'-Phosphoribosyl)-5-formamido-4-imidazolecarboxamide. 10-Formyltetrahydrofolate + 1-(5'-Phosphoribosyl)-5-amino-4-imidazolecarboxamide <=> Tetrahydrofolate + 1-(5'-Phosphoribosyl)-5-formamido-4-imidazolecarboxamide (R04560, EC 2.1.2.3). Catalysed by phosphoribosylaminoimidazolecarboxamide formyltransferase / IMP cyclohydrolase: purH.
- (2S,3S)-3-Hydroxy-2-methylbutanoyl-CoA <=> 2-Methylacetoacetyl-CoA. (2S,3S)-3-Hydroxy-2-methylbutanoyl-CoA + NAD+ <=> 2-Methylacetoacetyl-CoA + NADH + H+ (R04203, EC 1.1.1.35). Catalysed by 3-hydroxyacyl-CoA dehydrogenase / enoyl-CoA hydratase / 3-hydroxybutyryl-CoA epimerase: KQ933_00960.
- (2S,3S)-3-Hydroxy-2-methylbutanoyl-CoA <=> 2-Methylbut-2-enoyl-CoA. (2S,3S)-3-Hydroxy-2-methylbutanoyl-CoA <=> 2-Methylbut-2-enoyl-CoA + H2O (R04204, EC 4.2.1.17). Catalysed by enoyl-CoA hydratase: KQ933_21530; 3-hydroxyacyl-CoA dehydrogenase / enoyl-CoA hydratase / 3-hydroxybutyryl-CoA epimerase: KQ933_00960.
- 2-Octaprenyl-6-methoxy-1,4-benzoquinone <=> 2-Octaprenyl-3-methyl-6-methoxy-1,4-benzoquinone. 2-Octaprenyl-6-methoxy-1,4-benzoquinone + S-Adenosyl-L-methionine <=> 2-Octaprenyl-3-methyl-6-methoxy-1,4-benzoquinone + S-Adenosyl-L-homocysteine (R04990). Catalysed by demethylmenaquinone methyltransferase / 2-methoxy-6-polyprenyl-1,4-benzoquinol methylase: ubiE.
- 2-Octaprenyl-3-methyl-5-hydroxy-6-methoxy-1,4-benzoquinone <=> Ubiquinone-8. 2-Octaprenyl-3-methyl-5-hydroxy-6-methoxy-1,4-benzoquinone + S-Adenosyl-L-methionine <=> Ubiquinone-8 + S-Adenosyl-L-homocysteine (R05614, EC 2.1.1.64). Catalysed by 2-polyprenyl-6-hydroxyphenyl methylase / 3-demethylubiquinone-9 3-methyltransferase: ubiG.
- meso-2,3-Butanediol <=> (R)-Acetoin. meso-2,3-Butanediol + NAD+ <=> (R)-Acetoin + NADH + H+ (R10505, EC 1.1.1.-). Catalysed by meso-butanediol dehydrogenase / (S,S)-butanediol dehydrogenase / diacetyl reductase: KQ933_22720, KQ933_28165.
- UDP-glucose <=> D-Glucose 1-phosphate. UTP + D-Glucose 1-phosphate <=> Diphosphate + UDP-glucose (R00289, EC 2.7.7.9). Catalysed by UTP--glucose-1-phosphate uridylyltransferase: galU (KQ933_16590).
- D-Fructose <=> D-Fructose 6-phosphate. ATP + D-Fructose <=> ADP + D-Fructose 6-phosphate (R00760, EC 2.7.1.4). Catalysed by fructokinase: KQ933_00535.
- Sucrose <=> D-Fructose. Sucrose + H2O <=> D-Fructose + D-Glucose (R00801, EC 3.2.1.20). Catalysed by alpha-glucosidase: KQ933_01525, KQ933_13930.
- UDP-glucose <=> alpha,alpha'-Trehalose 6-phosphate. UDP-glucose + alpha-D-Glucose 6-phosphate <=> UDP + alpha,alpha'-Trehalose 6-phosphate (R02737, EC 2.4.1.15). Catalysed by trehalose 6-phosphate synthase: otsA (KQ933_21415).
- alpha,alpha'-Trehalose 6-phosphate <=> alpha,alpha-Trehalose. alpha,alpha'-Trehalose 6-phosphate + H2O <=> alpha,alpha-Trehalose + Orthophosphate (R02778, EC 3.1.3.12). Catalysed by trehalose 6-phosphate phosphatase: otsB (KQ933_21420).
- Links UDP-glucose and UDP-6-sulfoquinovose. UDP-glucose + Sulfite <=> UDP-6-sulfoquinovose + H2O (R05775, EC 3.13.1.1). Catalysed by UDP-sulfoquinovose synthase: KQ933_16010.
- (S)-3-Methyl-2-oxopentanoic acid + Enzyme N6-(lipoyl)lysine <=> [Dihydrolipoyllysine-residue (2-methylpropanoyl)transferase] S-(2-methylbutanoyl)dihydrolipoyllysine + CO2 (R04225, EC 1.2.4.4). Catalysed by 2-oxoisovalerate dehydrogenase E1 component subunit alpha: KQ933_24265; 2-oxoisovalerate dehydrogenase E1 component subunit beta: KQ933_24270.
- Prephytoene diphosphate <=> all-trans-Phytoene + Diphosphate (R07270, EC 2.5.1.32). Catalysed by 15-cis-phytoene synthase: KQ933_06180.
- Enzyme N6-(dihydrolipoyl)lysine + NAD+ <=> Enzyme N6-(lipoyl)lysine + NADH + H+ (R07618, EC 1.8.1.4). Catalysed by dihydrolipoyl dehydrogenase: lpdA.

[Other genes on the map]
- ppdK (KQ933_02765): (GenBank) pyruvate, phosphate dikinase [K01006; EC 2.7.9.1]
- plsX (KQ933_04875): (GenBank) phosphate acyltransferase PlsX [K03621; EC 2.3.1.274]

[Modules complete in this genome]
- Valine/isoleucine biosynthesis, pyruvate => valine / 2-oxobutanoate => isoleucine (M00019)
- Cysteine biosynthesis, serine => cysteine (M00021)
- Shikimate pathway, phosphoenolpyruvate + erythrose-4P => chorismate (M00022)
- Tryptophan biosynthesis, chorismate => tryptophan (M00023)
- Histidine biosynthesis, PRPP => histidine (M00026)
- Glyoxylate cycle (M00012)
- Threonine biosynthesis, aspartate => homoserine => threonine (M00018)
- Trehalose biosynthesis, D-glucose-1P => trehalose (M00565)
- Leucine biosynthesis, 2-oxoisovalerate => 2-oxoisocaproate (M00432)
